Pathway: Fatty acid metabolism - Chitinophaga sp. 180180018-2
KEGG pathway chii01212
Organism: Chitinophaga sp. 180180018-2 (Prokaryotes > Bacteria > Bacteroidota > Chitinophaga)
The steps and any description are KEGG's general ones. This genome's genes are matched to them by orthology.
Only part of this genome's gene assignments is listed here.
Class: Pathway map

[Reactions]
* Acetyl-[acyl-carrier protein] + Malonyl-[acyl-carrier protein] => Acetoacetyl-[acp]. Acetyl-[acyl-carrier protein] + Malonyl-[acyl-carrier protein] <=> Acetoacetyl-[acp] + CO2 + Acyl-carrier protein (R04355, EC 2.3.1.41). Catalysed by 3-oxoacyl-[acyl-carrier-protein] synthase I: UNH65_24540, UNH65_24565, UNH65_24595.
* Butyryl-[acp] + Malonyl-[acyl-carrier protein] => 3-Oxohexanoyl-[acp]. Butyryl-[acp] + Malonyl-[acyl-carrier protein] <=> 3-Oxohexanoyl-[acp] + CO2 + Acyl-carrier protein (R04952, EC 2.3.1.41). Catalysed by 3-oxoacyl-[acyl-carrier-protein] synthase I: UNH65_24540, UNH65_24565, UNH65_24595.
* Hexanoyl-[acp] + Malonyl-[acyl-carrier protein] => 3-Oxooctanoyl-[acp]. Hexanoyl-[acp] + Malonyl-[acyl-carrier protein] <=> 3-Oxooctanoyl-[acp] + CO2 + Acyl-carrier protein (R04957, EC 2.3.1.41). Catalysed by 3-oxoacyl-[acyl-carrier-protein] synthase I: UNH65_24540, UNH65_24565, UNH65_24595.
* Octanoyl-[acp] + Malonyl-[acyl-carrier protein] => 3-Oxodecanoyl-[acp]. Octanoyl-[acp] + Malonyl-[acyl-carrier protein] <=> 3-Oxodecanoyl-[acp] + CO2 + Acyl-carrier protein (R04960, EC 2.3.1.41). Catalysed by 3-oxoacyl-[acyl-carrier-protein] synthase I: UNH65_24540, UNH65_24565, UNH65_24595.
* Decanoyl-[acp] + Malonyl-[acyl-carrier protein] => 3-Oxododecanoyl-[acp]. Decanoyl-[acp] + Malonyl-[acyl-carrier protein] <=> 3-Oxododecanoyl-[acp] + CO2 + Acyl-carrier protein (R04963, EC 2.3.1.41). Catalysed by 3-oxoacyl-[acyl-carrier-protein] synthase I: UNH65_24540, UNH65_24565, UNH65_24595.
* Dodecanoyl-[acyl-carrier protein] + Malonyl-[acyl-carrier protein] => 3-Oxotetradecanoyl-[acp]. Dodecanoyl-[acyl-carrier protein] + Malonyl-[acyl-carrier protein] <=> 3-Oxotetradecanoyl-[acp] + CO2 + Acyl-carrier protein (R04726, EC 2.3.1.41). Catalysed by 3-oxoacyl-[acyl-carrier-protein] synthase I: UNH65_24540, UNH65_24565, UNH65_24595.
* Tetradecanoyl-[acp] + Malonyl-[acyl-carrier protein] => 3-Oxohexadecanoyl-[acp]. Tetradecanoyl-[acp] + Malonyl-[acyl-carrier protein] <=> 3-Oxohexadecanoyl-[acp] + CO2 + Acyl-carrier protein (R04968, EC 2.3.1.41). Catalysed by 3-oxoacyl-[acyl-carrier-protein] synthase I: UNH65_24540, UNH65_24565, UNH65_24595.
* Hexanoyl-CoA => trans-Hex-2-enoyl-CoA. Hexanoyl-CoA + FAD <=> trans-Hex-2-enoyl-CoA + FADH2 (R04751, EC 1.3.8.1). Catalysed by butyryl-CoA dehydrogenase: UNH65_27240.
* Butanoyl-CoA <=> Crotonoyl-CoA. Butanoyl-CoA + FAD <=> FADH2 + Crotonoyl-CoA (R01175, EC 1.3.8.1). Catalysed by butyryl-CoA dehydrogenase: UNH65_27240.
* Acetyl-CoA => Malonyl-CoA. ATP + Acetyl-CoA + HCO3- <=> ADP + Orthophosphate + Malonyl-CoA (R00742, EC 6.4.1.2). Catalysed by acetyl-CoA carboxylase carboxyl transferase subunit beta: accD (UNH65_12310); acetyl-CoA carboxylase biotin carboxyl carrier protein: accB (UNH65_25395).
* Hexadecanoyl-[acp] => 3-Oxostearoyl-[acp]. Hexadecanoyl-[acp] + Malonyl-[acyl-carrier protein] <=> 3-Oxostearoyl-[acp] + Acyl-carrier protein + CO2 (R07762, EC 2.3.1.41). Catalysed by 3-oxoacyl-[acyl-carrier-protein] synthase I: UNH65_24540, UNH65_24565, UNH65_24595.

[Modules complete in this genome]
* Fatty acid biosynthesis, elongation (M00083)
